Cardiolipin Biosynthesis CL(20:3(11Z,14Z,17Z)/16:1(9Z)/18:2(9Z,12Z)/20:5(5Z,8Z,11Z,14Z,17Z)) (SMP0316213)

Organism: Mus musculus
Category: Metabolite Pathway / Metabolic

Summary:
Cardiolipin (CL) is an important component of the inner mitochondrial membrane where it constitutes about 20% of the total lipid composition. It is essential for the optimal function of numerous enzymes that are involved in mitochondrial energy metabolism (Wikipedia). Cardiolipin biosynthesis occurs mainly in the mitochondria, but there also exists an alternative synthesis route for CDP-diacylglycerol that takes place in the endoplasmic reticulum. This second route may supplement this pathway. All membrane-localized enzymes are coloured dark green in the image. First, dihydroxyacetone phosphate (or glycerone phosphate) from glycolysis is used by the cytosolic enzyme glycerol-3-phosphate dehydrogenase [NAD(+)] to synthesize sn-glycerol 3-phosphate. Second, the mitochondrial outer membrane enzyme glycerol-3-phosphate acyltransferase esterifies an acyl-group to the sn-1 position of sn-glycerol 3-phosphate to form 1-acyl-sn-glycerol 3-phosphate (lysophosphatidic acid or LPA). Third, the enzyme 1-acyl-sn-glycerol-3-phosphate acyltransferase converts LPA into phosphatidic acid (PA or 1,2-diacyl-sn-glycerol 3-phosphate) by esterifying an acyl-group to the sn-2 position of the glycerol backbone. PA is then transferred to the inner mitochondrial membrane to continue cardiolipin synthesis. Fourth, magnesium-dependent phosphatidate cytidylyltransferase catalyzes the conversion of PA into CDP-diacylglycerol. Fifth, CDP-diacylglycerol--glycerol-3-phosphate 3-phosphatidyltransferase synthesizes phosphatidylglycerophosphate (PGP). Sixth, phosphatidylglycerophosphatase and protein-tyrosine phosphatase dephosphorylates PGP to form phosphatidylglycerol (PG). Last, cardiolipin synthase catalyzes the synthesis of cardiolipin by transferring a phosphatidyl group from a second CDP-diacylglycerol to PG. It requires a divalent metal cation cofactor.

Reactions among these elements:
1. Dihydroxyacetone phosphate + NADH => Glycerol 3-phosphate + NAD; enzyme: Glycerol-3-phosphate dehydrogenase [NAD(+)], cytoplasmic (Gpd1)

Proteins:
Glycerol-3-phosphate dehydrogenase [NAD(+)], cytoplasmic (Gpd1, P13707); Glycerol-3-phosphate dehydrogenase [NAD(+)], cytoplasmic (Gpd1, Q5DTS5); 1-Acyl-sn-glycerol-3-phosphate acyltransferase epsilon (Agpat5, Q9D1E8); 1-acyl-sn-glycerol-3-phosphate acyltransferase epsilon (Agpat5, Q8CGN6); Phosphatidate cytidylyltransferase 2 (Cds2, Q99L43); Phosphatidate cytidylyltransferase 2 (Cds2, Q6NSU1); CDP-diacylglycerol--glycerol-3-phosphate 3-phosphatidyltransferase, mitochondrial (Pgs1, Q8BHF7); CDP-diacylglycerol--glycerol-3-phosphate 3-phosphatidyltransferase, mitochondrial (Pgs1, Q8R4R7); Phosphatidylglycerophosphatase and protein-tyrosine phosphatase 1 (Ptpmt1, Q66GT5); Phosphatidylglycerophosphatase and protein-tyrosine phosphatase 1 (Ptpmt1, Q9D622); Glycerol-3-phosphate acyltransferase; Cardiolipin synthase

Genes in the diagram:
Gpam, Crls1

Metabolites:
CDP-DG(18:2(9Z,12Z)/20:5(5Z,8Z,11Z,14Z,17Z)); Coenzyme A; Cytidine monophosphate; Cytidine triphosphate; Dihydroxyacetone phosphate; Eicosatrienoyl-CoA; Glycerol 3-phosphate; Hydrogen Ion; NAD; NADH; Palmitoleyl-CoA; PG(16:0/16:0); Phosphate; Pyrophosphate; Water

References:
PMID 3027100, PMID 3755721, PMID 3015943, PMID 1721057, PMID 16682971, PMID 16141072